One subsystem of model_merged_ori (HerbertYao/algal-pcFBA), a genome-scale metabolic model of Chlamydomonas reinhardtii: 7 reactions and 10 genes.

reaction | equation | compartment | EC | gene rule | PMID
ATP:D-mannose 6-phosphotransferase | ATP [cytosol] + D-Mannose [cytosol] + 4.2735 enzyme_AM6PT -> ADP [cytosol] + H+ [cytosol] + D-Mannose 6-phosphate [cytosol] + 4.2735 enzyme_AM6PT_rev | several | - | Cre01.g032700 or Cre02.g117500 | -
D-mannose-6-phosphate aldose-ketose-isomerase | D-Mannose 6-phosphate [cytosol] + 4.2735 enzyme_MPAKI <-> beta-D-Fructose 6-phosphate [cytosol] + 4.2735 enzyme_MPAKI_rev | several | 5.3.1.8 | Cre02.g147650 | -
ATP:D-fructose-6-phosphate 2-phosphotransferase | ATP [cytosol] + beta-D-Fructose 6-phosphate [cytosol] + 4.2735 enzyme_PFK26 -> ADP [cytosol] + D-Fructose 2,6-bisphosphate [cytosol] + H+ [cytosol] + 4.2735 enzyme_PFK26_rev | several | 2.7.1.105 | Cre16.g691888 or Cre16.g652150 | -
D-Fructose-2,6-bisphosphate 2-phosphohydrolase | D-Fructose 2,6-bisphosphate [cytosol] + H2O [cytosol] + 4.2735 enzyme_FBPPH -> beta-D-Fructose 6-phosphate [cytosol] + Phosphate [cytosol] + 4.2735 enzyme_FBPPH_rev | several | 3.1.3.46 | Cre16.g652150 | -
D-Mannose 6-phosphate 1,6-phosphomutase | D-Mannose 6-phosphate [cytosol] + 4.2735 enzyme_MPPM <-> D-mannose 1-phosphate [cytosol] + 4.2735 enzyme_MPPM_rev | several | - | Cre03.g144707 or Cre14.g626900 | -
GTP:alpha-D-mannose-1-phosphate guanylyltransferase | GTP [cytosol] + H+ [cytosol] + D-mannose 1-phosphate [cytosol] + 4.2735 enzyme_GAMPG -> GDP-D-mannose [cytosol] + Diphosphate [cytosol] + 4.2735 enzyme_GAMPG_rev | several | - | Cre16.g672800 | -
beta-D-Fructose 1,6-bisphosphate 1-phosphohydrolase | beta-D-Fructose 1,6-bisphosphate [cytosol] + H2O [cytosol] + 4.2735 enzyme_BFBP -> beta-D-Fructose 6-phosphate [cytosol] + Phosphate [cytosol] + 4.2735 enzyme_BFBP_rev | several | 3.1.3.11 | Cre07.g338451 or Cre17.g699600 | -

Genes: Cre02.g147650, Cre03.g144707, Cre14.g626900, Cre01.g032700, Cre02.g117500, Cre07.g338451, Cre17.g699600, Cre16.g652150, Cre16.g672800, Cre16.g691888

Subsystem: Fructose and mannose metabolism